Galactose metabolism in Klebsiella pneumoniae subsp pneumoniae HS11286
Subsystem of AGORA2 Klebsiella pneumoniae subsp pneumoniae HS11286, a genome-scale metabolic model of Klebsiella pneumoniae subsp pneumoniae HS11286, version 2.01. It holds 14 reactions and 18 genes.
Reactions are grouped by the subsystem they have in other AGORA2 strains.

reaction | equation | compartment | EC | gene rule | PMID
GAL6PI: galactose-6-phosphate isomerase | 6-Phospho-D-galactose ⇌ D-Tagatose 6-phosphate | cytoplasm | 5.3.1.26 | KPHS_07740 or KPHS_07740 | -
GLTPD: Galactitol-1-phosphate dehydrogenase | Galactitol 1-phosphate + NAD+ ⇌ H+ + NADH + D-Tagatose 6-phosphate | cytoplasm | 1.1.1.251 | KPHS_46880 or KPHS_46880 | -
GALCTND: galactonate dehydratase | D-Galactonate → 2-Dehydro-3-deoxy-D-galactonate + H2O | cytoplasm | 4.2.1.6 | KPHS_52680 or KPHS_52680 | -
DDGALK: 2-dehydro-3-deoxygalactonokinase | 2-Dehydro-3-deoxy-D-galactonate + ATP → 2-Dehydro-3-deoxy-D-galactonate 6-phosphate + ADP + H+ | cytoplasm | 2.7.1.58 | KPHS_52700 or KPHS_06460 | -
DDPGALA: 2-dehydro-3-deoxy-6-phosphogalactonate aldolase | 2-Dehydro-3-deoxy-D-galactonate 6-phosphate ⇌ Glyceraldehyde 3-phosphate + Pyruvate | cytoplasm | 4.1.2.21 | KPHS_06470 or KPHS_52690 or KPHS_37600 or KPHS_45910 or KPHS_45910 | -
TGBPA: Tagatose-bisphosphate aldolase | D-Tagatose 1,6-biphosphate ⇌ Dihydroxyacetone phosphate + Glyceraldehyde 3-phosphate | cytoplasm | 4.1.2.40 | KPHS_00470 | -
GTLPOR: galactitol-1-phosphate:NAD+ oxidoreductase | Galactitol 1-phosphate + NAD+ ⇌ L-Tagatose 6-phosphate + NADH | cytoplasm | - | KPHS_46880 | -
KLGH: 3-Ketolactose galactohydrolase | 3-Ketolactose + H2O ⇌ 3-Keto-beta-D-galactose + beta D-glucose | cytoplasm | - | KPHS_25280 or KPHS_11740 or KPHS_25270 | -
LACZ: b-galactosidase | H2O + Lactose → D-Galactose + D-glucose | cytoplasm | 3.2.1.23 | KPHS_25280 or KPHS_25270 or KPHS_11740 or KPHS_11740 or KPHS_25270 or KPHS_25280 | -
GALK: Galactokinase | ATP + D-Galactose → ADP + D-galactopyranose 1-phosphate + H+ | cytoplasm | 2.7.1.6 | KPHS_15930 or KPHS_15930 | -
GALT: Galactose-1-Phosphate Uridylyltransferase | D-galactopyranose 1-phosphate + H+ + UTP ⇌ Diphosphate + UDP-D-galactose(2-) | cytoplasm | 2.7.7.10, 2.7.7.64 | KPHS_15940 or KPHS_15940 | -
UDPG4E: UDPglucose 4-Epimerase | UDPglucose ⇌ UDP-D-galactose(2-) | cytoplasm | 5.1.3.2 | KPHS_15950 | -
UGLT: UDPglucose-Hexose-1-Phosphate Uridylyltransferase | D-galactopyranose 1-phosphate + UDPglucose ⇌ D-Glucose 1-phosphate + UDP-D-galactose(2-) | cytoplasm | 2.7.7.12 | - | -
GALU: UTP-Glucose-1-Phosphate Uridylyltransferase | D-Glucose 1-phosphate + H+ + UTP ⇌ Diphosphate + UDPglucose | cytoplasm | 2.7.7.9 | KPHS_31990 or KPHS_35740 | -

Genes: KPHS_52700, KPHS_06460, KPHS_06470, KPHS_52690, KPHS_37600, KPHS_45910, KPHS_07740, KPHS_52680, KPHS_15930, KPHS_15940, KPHS_31990, KPHS_35740, KPHS_46880, KPHS_25280, KPHS_11740, KPHS_25270, KPHS_00470, KPHS_15950